A KEGG organism pathway
Organism: Sphingobium sp. YG1 (Prokaryotes > Bacteria > Alphaproteobacteria > Sphingobium)
Derived from the reference map by orthology, which does not show that the pathway is active here.

[Reactions]
- L-Tyrosine <=> 3-(4-Hydroxyphenyl)pyruvate. L-Tyrosine + 2-Oxoglutarate <=> 3-(4-Hydroxyphenyl)pyruvate + L-Glutamate (R00734, EC 2.6.1.1, 2.6.1.9). Catalysed by aspartate aminotransferase: YGS_C1P3225; histidinol-phosphate aminotransferase: YGS_C1P0075, YGS_C1P0076, YGS_C1P1752, YGS_C1P1985, YGS_C1P2274.
- Prephenate => 3-(4-Hydroxyphenyl)pyruvate. Prephenate + NAD+ <=> 3-(4-Hydroxyphenyl)pyruvate + CO2 + NADH + H+ (R01728, EC 1.3.1.12). Catalysed by cyclohexadieny/prephenate dehydrogenase: YGS_C1P2275.

Name of this pathway: Novobiocin biosynthesis - Sphingobium sp. YG1
KEGG pathway spyg00401
Class: Metabolism > Biosynthesis of other secondary metabolites
